phaeogem Ectocarpus sp6 SP: cholesterol biosynthesis II (via 24,25-dihydrolanosterol)
Organism: Ectocarpus
6 reactions and 10 genes.

reaction | equation | compartment | EC | gene rule | PMID
1.14.21.6-RXN: 5alpha-cholest-7-en-3beta-ol, NADH:oxygen 5-oxidoreductase | lathosterol + 2 a ferrocytochrome b5 + dioxygen + 2 H+ -> 7-dehydrocholesterol + 2 a ferricytochrome b5 + 2 H2O | cytosol | - | (Ecto_sp6_S_contig68_15681_1) or (Ecto_sp6_S_contig49_13073_1) | -
RXN66-323: Cholesterol:NADP+ delta7-oxidoreductase | 7-dehydrocholesterol + NADPH + H+ -> cholesterol + NADP+ | cytosol | - | (Ecto_sp6_S_contig117_1838_1 and Ecto_sp6_S_contig127_2499_1) or (Ecto_sp6_S_contig2_5978_1) | -
RXN-13707: 24,25-dihydrolanosterol 14-demethylase | 24,25-dihydrolanosterol + 3 dioxygen + 3 a reduced [NADPH-hemoprotein reductase] -> 4,4-dimethyl-5-α-cholesta-8,14-dien-3-β-ol + formate + 4 H2O + 3 an oxidized [NADPH-hemoprotein reductase] + H+ | cytosol | - | Ecto_sp6_S_contig41_12005_1 | -
RXN66-14 | H+ + 4,4-dimethyl-5-α-cholesta-8,14-dien-3-β-ol + NADPH -> 4,4-dimethyl-5α-cholesta-8-en-3β-ol + NADP+ | cytosol | - | (Ecto_sp6_S_contig27_8155_1) or (Ecto_sp6_S_contig68_15728_1) | -
RXN-13711: C-4 methylsterol oxidase | 4,4-dimethyl-5α-cholesta-8-en-3β-ol + 3 dioxygen + 6 a ferrocytochrome b5 + 5 H+ -> 4α-carboxy-4β-methyl-5α-cholesta-8-en-3β-ol + 6 a ferricytochrome b5 + 4 H2O | cytosol | - | (Ecto_sp6_S_contig24_7482_1 and Ecto_sp6_S_contig24_7481_1) or (Ecto_sp6_S_contig24_7481_1) or (Ecto_sp6_S_contig24_7482_1) | -
RXN-13710: 4α-methyl-cholesta-8-enol 4- monooxygenase | 4α-methyl-5α-cholesta-8-en-3-ol + 3 dioxygen + 6 a ferrocytochrome b5 + 5 H+ -> 4α-carboxy-5α-cholesta-8-en-3β-ol + 6 a ferricytochrome b5 + 4 H2O | cytosol | - | (Ecto_sp6_S_contig24_7482_1 and Ecto_sp6_S_contig24_7481_1) or (Ecto_sp6_S_contig24_7481_1) or (Ecto_sp6_S_contig24_7482_1) | -